# Ubiquinone and other terpenoid-quinone biosynthesis - Pseudomonas aeruginosa PAO1-VE13
KEGG pathway paev00130
Organism: Pseudomonas aeruginosa PAO1-VE13 (Prokaryotes > Bacteria > other Gammaproteobacteria > Pseudomonas)
Projected from a reference pathway through KEGG orthologs, so not all of it need apply to this organism.
Class: Metabolism > Metabolism of cofactors and vitamins

[Ubiquinone biosynthesis, prokaryotes, chorismate (+ polyprenyl-PP) => ubiquinol (module M00117, complete in this genome)]
1. Chorismate <=> 4-Hydroxybenzoate. 4-Hydroxybenzoate + Pyruvate <=> Chorismate (R01302, EC 4.1.3.40). Catalysed by chorismate lyase: N297_5537.
2. 4-Hydroxybenzoate + all-trans-Polyprenyl diphosphate => 4-Hydroxy-3-polyprenylbenzoate. all-trans-Polyprenyl diphosphate + 4-Hydroxybenzoate <=> 4-Hydroxy-3-polyprenylbenzoate + Diphosphate (R05000, EC 2.5.1.39). Catalysed by 4-hydroxybenzoate polyprenyltransferase: ubiA (N297_5538).
3. 4-Hydroxy-3-polyprenylbenzoate => 2-Polyprenylphenol. 2-Polyprenylphenol + CO2 <=> 4-Hydroxy-3-polyprenylbenzoate (R04985, EC 4.1.1.98). Catalysed by 4-hydroxy-3-polyprenylbenzoate decarboxylase: ubiD (N297_5416); flavin prenyltransferase: N297_4148.
4. 2-Polyprenylphenol => 2-Polyprenyl-6-hydroxyphenol. 2-Polyprenylphenol + NADPH + H+ + Oxygen <=> 2-Polyprenyl-6-hydroxyphenol + NADP+ + H2O (R08768, EC 1.14.13.240). Catalysed by 2-polyprenylphenol 6-hydroxylase: N297_5399.
5. 2-Polyprenyl-6-hydroxyphenol => 2-Polyprenyl-6-methoxyphenol. 2-Polyprenyl-6-hydroxyphenol + S-Adenosyl-L-methionine <=> 2-Polyprenyl-6-methoxyphenol + S-Adenosyl-L-homocysteine (R08769, EC 2.1.1.222). Catalysed by 2-polyprenyl-6-hydroxyphenyl methylase / 3-demethylubiquinone-9 3-methyltransferase: ubiG (N297_3282).
6. 2-Polyprenyl-6-methoxyphenol => 2-Methoxy-6-all-trans-polyprenyl-1,4-benzoquinol. 2-Polyprenyl-6-methoxyphenol + Oxygen <=> 2-Methoxy-6-all-trans-polyprenyl-1,4-benzoquinol + H2O (R12658, EC 1.14.13.-). Catalysed by 2-octaprenyl-6-methoxyphenol hydroxylase: ubiH (N297_5401).
7. 2-Methoxy-6-all-trans-polyprenyl-1,4-benzoquinol => 5-Methoxy-2-methyl-3-(all-trans-polyprenyl)benzene-1,4-diol. S-Adenosyl-L-methionine + 2-Methoxy-6-all-trans-polyprenyl-1,4-benzoquinol <=> S-Adenosyl-L-homocysteine + 5-Methoxy-2-methyl-3-(all-trans-polyprenyl)benzene-1,4-diol (R09737, EC 2.1.1.201). Catalysed by demethylmenaquinone methyltransferase / 2-methoxy-6-polyprenyl-1,4-benzoquinol methylase: N297_5236.
8. 5-Methoxy-2-methyl-3-(all-trans-polyprenyl)benzene-1,4-diol => 3-Demethylubiquinol. 5-Methoxy-2-methyl-3-(all-trans-polyprenyl)benzene-1,4-diol + Reduced acceptor + Oxygen <=> 3-Demethylubiquinol + Acceptor + H2O (R12067, EC 1.14.99.60). Catalysed by 3-demethoxyubiquinol 3-hydroxylase: coq7 (N297_669).
9. 3-Demethylubiquinol => Ubiquinol. S-Adenosyl-L-methionine + 3-Demethylubiquinol <=> S-Adenosyl-L-homocysteine + Ubiquinol (R12657, EC 2.1.1.64). Catalysed by 2-polyprenyl-6-hydroxyphenyl methylase / 3-demethylubiquinone-9 3-methyltransferase: ubiG.

[Ubiquinone biosynthesis, O2-independent, prokaryotes, chorismate (+ polyprenyl-PP) => ubiquinol (module M00989, complete in this genome)]
1. Chorismate <=> 4-Hydroxybenzoate. Reaction R01302 (N297_5537), as in step 1 of module M00117.
2. 4-Hydroxybenzoate + all-trans-Polyprenyl diphosphate => 4-Hydroxy-3-polyprenylbenzoate. Reaction R05000 (ubiA), as in step 2 of module M00117.
3. 4-Hydroxy-3-polyprenylbenzoate => 2-Polyprenylphenol. Reaction R04985 (ubiD, N297_4148), as in step 3 of module M00117.
4. 2-Polyprenylphenol => 2-Polyprenyl-6-hydroxyphenol. 2-Polyprenylphenol + Prephenate + Acceptor <=> 2-Polyprenyl-6-hydroxyphenol + Phenylpyruvate + CO2 + Reduced acceptor (R13439, EC 1.97.1.15). Catalysed by 2-(all-trans-polyprenyl)phenol 6-hydroxylase (prephenate) UbiU: N297_4042; 2-(all-trans-polyprenyl)phenol 6-hydroxylase (prephenate) UbiV: N297_4041.
5. 2-Polyprenyl-6-hydroxyphenol => 2-Polyprenyl-6-methoxyphenol. Reaction R08769 (ubiG), as in step 5 of module M00117.
6. 2-Polyprenyl-6-methoxyphenol => 2-Methoxy-6-all-trans-polyprenyl-1,4-benzoquinol. 2-Polyprenyl-6-methoxyphenol + Prephenate + Acceptor <=> 2-Methoxy-6-all-trans-polyprenyl-1,4-benzoquinol + Phenylpyruvate + CO2 + Reduced acceptor (R13440, EC 1.97.1.15). Catalysed by 2-(all-trans-polyprenyl)phenol 6-hydroxylase (prephenate) UbiU: N297_4042; 2-(all-trans-polyprenyl)phenol 6-hydroxylase (prephenate) UbiV: N297_4041.
7. 2-Methoxy-6-all-trans-polyprenyl-1,4-benzoquinol => 5-Methoxy-2-methyl-3-(all-trans-polyprenyl)benzene-1,4-diol. Reaction R09737 (N297_5236), as in step 7 of module M00117.
8. 5-Methoxy-2-methyl-3-(all-trans-polyprenyl)benzene-1,4-diol => 3-Demethylubiquinol. 5-Methoxy-2-methyl-3-(all-trans-polyprenyl)benzene-1,4-diol + Prephenate + Acceptor <=> 3-Demethylubiquinol + Phenylpyruvate + CO2 + Reduced acceptor (R13441, EC 1.97.1.15). Catalysed by 2-(all-trans-polyprenyl)phenol 6-hydroxylase (prephenate) UbiU: N297_4042; 2-(all-trans-polyprenyl)phenol 6-hydroxylase (prephenate) UbiV: N297_4041.
9. 3-Demethylubiquinol => Ubiquinol. Reaction R12657 (ubiG), as in step 9 of module M00117.

[Further reactions]
  Chorismate <=> Isochorismate (R01717, EC 5.4.4.2). Catalysed by salicylate biosynthesis isochorismate synthase: N297_4363.
  1,4-Dihydroxy-2-naphthoyl-CoA => 1,4-Dihydroxy-2-naphthoate. 1,4-Dihydroxy-2-naphthoyl-CoA + H2O <=> 1,4-Dihydroxy-2-naphthoate + CoA (R07262, EC 3.1.2.28). Catalysed by 1,4-dihydroxy-2-naphthoyl-CoA hydrolase: N297_1663.
  Demethylmenaquinol => Menaquinol. Demethylmenaquinol + S-Adenosyl-L-methionine <=> Menaquinol + S-Adenosyl-L-homocysteine (R09736, EC 2.1.1.163). Catalysed by demethylmenaquinone methyltransferase / 2-methoxy-6-polyprenyl-1,4-benzoquinol methylase: N297_5236.
  Phylloquinone => Phylloquinol. Phylloquinone + NADH + H+ <=> Phylloquinol + NAD+ (R03816, EC 1.6.5.2). Catalysed by NAD(P)H dehydrogenase (quinone): N297_1262, N297_1263, nQO2 (N297_5147), N297_880; NAD(P)H dehydrogenase (quinone): wrbA (N297_982).
  Links 2-Polyprenyl-3-methyl-6-methoxy-1,4-benzoquinone and 2-Polyprenyl-3-methyl-5-hydroxy-6-methoxy-1,4-benzoquinone. 2-Polyprenyl-3-methyl-6-methoxy-1,4-benzoquinone + Reduced acceptor + Oxygen <=> 2-Polyprenyl-3-methyl-5-hydroxy-6-methoxy-1,4-benzoquinone + Acceptor + H2O (R08775, EC 1.14.13.-). Catalysed by 3-demethoxyubiquinol 3-hydroxylase: coq7.
  Menaquinone => Menaquinol. Menaquinone + H+ + NADH <=> Menaquinol + NAD+ (R02964, EC 1.6.5.2). Catalysed by NAD(P)H dehydrogenase (quinone): N297_1262, N297_1263, nQO2, N297_880; NAD(P)H dehydrogenase (quinone): wrbA.
  3-(4-Hydroxyphenyl)pyruvate => Homogentisate. 3-(4-Hydroxyphenyl)pyruvate + Oxygen <=> Homogentisate + CO2 (R02521, EC 1.13.11.27). Catalysed by 4-hydroxyphenylpyruvate dioxygenase: hppD (N297_893).
  4-Hydroxybenzoyl-CoA => 4-Hydroxybenzoate. 4-Hydroxybenzoyl-CoA + H2O <=> 4-Hydroxybenzoate + CoA (R01301, EC 3.1.2.23). Catalysed by 4-hydroxybenzoyl-CoA thioesterase: ybgC (N297_1002).
  2-Polyprenyl-6-methoxyphenol + Oxygen <=> 2-Polyprenyl-6-methoxy-1,4-benzoquinone + H2O (R08773, EC 1.14.13.-). Catalysed by 2-octaprenyl-6-methoxyphenol hydroxylase: ubiH.
  2-Polyprenyl-6-methoxy-1,4-benzoquinone + S-Adenosyl-L-methionine <=> 2-Polyprenyl-3-methyl-6-methoxy-1,4-benzoquinone + S-Adenosyl-L-homocysteine (R08774). Catalysed by demethylmenaquinone methyltransferase / 2-methoxy-6-polyprenyl-1,4-benzoquinol methylase: N297_5236.

[Other genes on the map]
  N297_4040: hypothetical protein [K24843]

[Modules complete in this genome]
  Ubiquinone biosynthesis, prokaryotes, chorismate (+ polyprenyl-PP) => ubiquinol (M00117)
  Ubiquinone biosynthesis, O2-independent, prokaryotes, chorismate (+ polyprenyl-PP) => ubiquinol (M00989)
